Chloroalkane and chloroalkene degradation in [Clostridium] sp. AT4 (metagenomic species pangenome msp_0066)
Subsystem of Gut microbiome atlas model msp_0066, a genome-scale metabolic model of [Clostridium] sp. AT4 (metagenomic species pangenome msp_0066). It holds 9 reactions.
The model file names no subsystems; reactions are grouped by the subsystem or pathway that their identifiers have in BiGG, VMH, KEGG or MetaCyc, so a group may be only a fragment of its pathway.

reaction | equation | compartment | EC | gene rule | PMID
rxn03596: 1,2-Dichloroethane halidohydrolase | H2O + Dutch liquid <-> H+ + Cl- + 2-Chloroethanol | cytosol | 3.8.1.5 | - | -
rxn03668: trans-1,3-Dichloropropene chlorohydrolase | H2O + trans-1,3-Dichloropropene <-> H+ + Cl- + trans-3-Chloro-2-propene-1-ol | cytosol | 3.8.1.5 | - | -
rxn03669: cis-1,3-Dichloropropene chlorohydrolase | H2O + cis-1,3-Dichloropropene <-> H+ + Cl- + cis-3-Chloro-2-propene-1-ol | cytosol | 3.8.1.5 | - | -
rxn14089: cis-3-Chloro-2-propene-1-ol:NAD+ oxidoreductase | NAD + cis-3-Chloro-2-propene-1-ol <-> NADH + H+ + cis-3-Chloroallyl aldehyde | cytosol | 1.1.1.1 | - | -
rxn06890 | H2O + cis-3-Chloroallyl aldehyde -> 3 H+ + cis-3-Chloroacrylic acid | cytosol | 1.2.1.3 | - | -
rxn14054: trans-3-Chloro-2-propene-1-ol:NAD+ oxidoreductase | NAD + trans-3-Chloro-2-propene-1-ol <-> NADH + H+ + 3-Chloroallyl aldehyde | cytosol | 1.1.1.1 | - | -
rxn03552 | H2O + 3-Chloroallyl aldehyde -> 3 H+ + trans-3-Chloroacrylic acid | cytosol | 1.2.1.3 | - | -
rxn03598: Chloroacetaldehyde:NAD+ oxidoreductase | H2O + NAD + 2-Chloroethanal -> NADH + 2 H+ + Chloroacetic acid | cytosol | 1.2.1.3 | - | -
rxn06926 | H2O + ATP + H+ + Ethyne + Reducedferredoxin <-> ADP + Phosphate + Ethylene + Oxidizedferredoxin | cytosol | 1.18.6.1 | - | -